A KEGG organism pathway
Organism: Cryobacterium arcticum (Prokaryotes > Bacteria > Actinomycetota > Cryobacterium) (part 1 of 7)
Genes are placed on KEGG's reference pathway by orthology. The organism may not use every step.

Reaction sequence 1
Step 1: Acetyl-CoA + Oxaloacetate <=> Citrate. Citrate + CoA <=> Acetyl-CoA + H2O + Oxaloacetate (R00351, EC 2.3.3.1, 2.3.3.5). Catalysed by citrate synthase: PA27867_1018, PA27867_3405; 2-methylcitrate synthase: PA27867_0724.
Step 2: Citrate <=> Isocitrate. Citrate <=> cis-Aconitate + H2O (R01325, EC 4.2.1.3). Catalysed by aconitate hydratase: PA27867_1911. Then: Isocitrate <=> cis-Aconitate + H2O (R01900, EC 4.2.1.3). Catalysed by aconitate hydratase: PA27867_1911. Alternatively: Citrate <=> Isocitrate (R01324, EC 4.2.1.3). Catalysed by aconitate hydratase: PA27867_1911.
Step 3: Isocitrate <=> 2-Oxoglutarate. Isocitrate + NADP+ <=> Oxalosuccinate + NADPH + H+ (R01899, EC 1.1.1.42). Catalysed by isocitrate dehydrogenase: PA27867_2865. Then: Oxalosuccinate <=> 2-Oxoglutarate + CO2 (R00268, EC 1.1.1.42). Catalysed by isocitrate dehydrogenase: PA27867_2865. Alternatively: Isocitrate + NADP+ <=> 2-Oxoglutarate + CO2 + NADPH + H+ (R00267, EC 1.1.1.42). Catalysed by isocitrate dehydrogenase: PA27867_2865.
Step 4: 2-Oxoglutarate + Enzyme N6-(lipoyl)lysine => [Dihydrolipoyllysine-residue succinyltransferase] S-succinyldihydrolipoyllysine. 2-Oxoglutarate + Thiamin diphosphate <=> 3-Carboxy-1-hydroxypropyl-ThPP + CO2 (R00621, EC 1.2.4.2). Catalysed by multifunctional 2-oxoglutarate metabolism enzyme: PA27867_0698. Then: 3-Carboxy-1-hydroxypropyl-ThPP + Enzyme N6-(lipoyl)lysine <=> [Dihydrolipoyllysine-residue succinyltransferase] S-succinyldihydrolipoyllysine + Thiamin diphosphate (R03316, EC 1.2.4.2). Catalysed by multifunctional 2-oxoglutarate metabolism enzyme: PA27867_0698. Alternatively: 2-Oxoglutarate + Enzyme N6-(lipoyl)lysine <=> [Dihydrolipoyllysine-residue succinyltransferase] S-succinyldihydrolipoyllysine + CO2 (R01700, EC 1.2.4.2). Catalysed by multifunctional 2-oxoglutarate metabolism enzyme: PA27867_0698.
Step 5: [Dihydrolipoyllysine-residue succinyltransferase] S-succinyldihydrolipoyllysine => Succinyl-CoA + Enzyme N6-(dihydrolipoyl)lysine. Succinyl-CoA + Enzyme N6-(dihydrolipoyl)lysine <=> CoA + [Dihydrolipoyllysine-residue succinyltransferase] S-succinyldihydrolipoyllysine (R02570, EC 2.3.1.61). Catalysed by multifunctional 2-oxoglutarate metabolism enzyme: PA27867_0698.
Step 6: Enzyme N6-(dihydrolipoyl)lysine <=> Enzyme N6-(lipoyl)lysine. Enzyme N6-(dihydrolipoyl)lysine + NAD+ <=> Enzyme N6-(lipoyl)lysine + NADH + H+ (R07618, EC 1.8.1.4). Catalysed by dihydrolipoyl dehydrogenase: PA27867_1702.
Step 7: Succinyl-CoA <=> Succinate. ATP + Succinate + CoA <=> ADP + Orthophosphate + Succinyl-CoA (R00405, EC 6.2.1.5). Catalysed by succinyl-CoA synthetase alpha subunit: PA27867_2879; succinyl-CoA synthetase beta subunit: PA27867_2880.
Step 8: Succinate <=> Fumarate. Quinone + Succinate <=> Hydroquinone + Fumarate (R02164, EC 1.3.5.1). Catalysed by succinate dehydrogenase flavoprotein subunit: PA27867_0588; succinate dehydrogenase iron-sulfur subunit: PA27867_0587; succinate dehydrogenase cytochrome b subunit: PA27867_0590; succinate dehydrogenase membrane anchor subunit: PA27867_0589.
Step 9: Fumarate <=> (S)-Malate. (S)-Malate <=> Fumarate + H2O (R01082, EC 4.2.1.2). Catalysed by fumarate hydratase, class II: PA27867_2332.
Step 10: (S)-Malate <=> Oxaloacetate. (S)-Malate + NAD+ <=> Oxaloacetate + NADH + H+ (R00342, EC 1.1.1.37). Catalysed by malate dehydrogenase: PA27867_0833. Alternatively: (S)-Malate + Quinone <=> Oxaloacetate + Hydroquinone (R00361, EC 1.1.5.4). Catalysed by malate dehydrogenase (quinone): PA27867_0459.

Reaction sequence 2
Step 1: beta-D-Glucose 6-phosphate <=> D-Glucono-1,5-lactone 6-phosphate. beta-D-Glucose 6-phosphate + NADP+ <=> D-Glucono-1,5-lactone 6-phosphate + NADPH + H+ (R02736, EC 1.1.1.363, 1.1.1.49). Catalysed by glucose-6-phosphate 1-dehydrogenase: PA27867_0565, PA27867_1804. Alternatively: beta-D-Glucose 6-phosphate + NAD+ <=> D-Glucono-1,5-lactone 6-phosphate + NADH + H+ (R10907, EC 1.1.1.363). Catalysed by glucose-6-phosphate 1-dehydrogenase: PA27867_0565, PA27867_1804.
Step 2: D-Glucono-1,5-lactone 6-phosphate <=> 6-Phospho-D-gluconate. D-Glucono-1,5-lactone 6-phosphate + H2O <=> 6-Phospho-D-gluconate (R02035, EC 3.1.1.31). Catalysed by 6-phosphogluconolactonase: PA27867_1806.
Step 3: 6-Phospho-D-gluconate <=> D-Ribulose 5-phosphate. 6-Phospho-D-gluconate + NADP+ <=> D-Ribulose 5-phosphate + CO2 + NADPH + H+ (R01528, EC 1.1.1.44). Catalysed by 6-phosphogluconate dehydrogenase: PA27867_0003, PA27867_2372. Alternatively: 6-Phospho-D-gluconate + NAD+ <=> D-Ribulose 5-phosphate + CO2 + NADH + H+ (R10221, EC 1.1.1.343). Catalysed by 6-phosphogluconate dehydrogenase: PA27867_0003, PA27867_2372.
Step 4: D-Ribulose 5-phosphate <=> D-Xylulose 5-phosphate (R01529, EC 5.1.3.1). Catalysed by ribulose-phosphate 3-epimerase: PA27867_1838.
Step 5: From the product of step 3: D-Ribulose 5-phosphate <=> D-Ribose 5-phosphate. D-Ribose 5-phosphate <=> D-Ribulose 5-phosphate (R01056, EC 5.3.1.6). Catalysed by ribose 5-phosphate isomerase B: PA27867_1986.
Step 6: D-Ribose 5-phosphate + D-Xylulose 5-phosphate <=> Sedoheptulose 7-phosphate + D-Glyceraldehyde 3-phosphate. Sedoheptulose 7-phosphate + D-Glyceraldehyde 3-phosphate <=> D-Ribose 5-phosphate + D-Xylulose 5-phosphate (R01641, EC 2.2.1.1). Catalysed by transketolase: PA27867_1801, PA27867_2592.
Step 7: Sedoheptulose 7-phosphate + D-Glyceraldehyde 3-phosphate <=> D-Erythrose 4-phosphate + D-Fructose 6-phosphate (R08575, EC 2.2.1.2). Catalysed by transaldolase: PA27867_1802.
Step 8: D-Erythrose 4-phosphate + D-Xylulose 5-phosphate <=> D-Fructose 6-phosphate + D-Glyceraldehyde 3-phosphate. D-Fructose 6-phosphate + D-Glyceraldehyde 3-phosphate <=> D-Erythrose 4-phosphate + D-Xylulose 5-phosphate (R01067, EC 2.2.1.1). Catalysed by transketolase: PA27867_1801, PA27867_2592.
Step 9: D-Fructose 6-phosphate <=> alpha-D-Glucose 6-phosphate. alpha-D-Glucose 6-phosphate <=> D-Fructose 6-phosphate (R13199, EC 5.3.1.9). Catalysed by glucose-6-phosphate isomerase: PA27867_1325, PA27867_1803.
Step 10: alpha-D-Glucose 6-phosphate <=> beta-D-Glucose 6-phosphate (R02739, EC 5.1.3.15, 5.3.1.9). Catalysed by glucose-6-phosphate 1-epimerase: PA27867_3750; glucose-6-phosphate isomerase: PA27867_1325, PA27867_1803.

Reaction sequence 3
Step 1: Pyruvate <=> (S)-2-Acetolactate. (S)-2-Acetolactate + CO2 <=> 2 Pyruvate (R00226, EC 2.2.1.6). Catalysed by acetolactate synthase I/II/III large subunit: PA27867_0966, PA27867_2251; acetolactate synthase I/III small subunit: PA27867_2250.
Step 2: (S)-2-Acetolactate <=> 3-Hydroxy-3-methyl-2-oxobutanoic acid (R05071, EC 1.1.1.86). Catalysed by ketol-acid reductoisomerase: PA27867_2249.
Step 3: 3-Hydroxy-3-methyl-2-oxobutanoic acid => (R)-2,3-Dihydroxy-3-methylbutanoate. (R)-2,3-Dihydroxy-3-methylbutanoate + NADP+ <=> 3-Hydroxy-3-methyl-2-oxobutanoic acid + NADPH + H+ (R04440, EC 1.1.1.86). Catalysed by ketol-acid reductoisomerase: PA27867_2249.
* Alternative to steps 2-3: (S)-2-Acetolactate => (R)-2,3-Dihydroxy-3-methylbutanoate. (R)-2,3-Dihydroxy-3-methylbutanoate + NADP+ <=> (S)-2-Acetolactate + NADPH + H+ (R04439, EC 1.1.1.86). Catalysed by ketol-acid reductoisomerase: PA27867_2249.
Step 4: (R)-2,3-Dihydroxy-3-methylbutanoate <=> 3-Methyl-2-oxobutanoic acid. (R)-2,3-Dihydroxy-3-methylbutanoate <=> 3-Methyl-2-oxobutanoic acid + H2O (R04441, EC 4.2.1.9). Catalysed by dihydroxy-acid dehydratase: PA27867_2252.
Step 5: 3-Methyl-2-oxobutanoic acid <=> L-Valine. L-Valine + 2-Oxoglutarate <=> 3-Methyl-2-oxobutanoic acid + L-Glutamate (R01214, EC 2.6.1.42). Catalysed by branched-chain amino acid aminotransferase: PA27867_2240.
Step 6: New starting compound: 2-Oxobutanoate <=> (S)-2-Aceto-2-hydroxybutanoate. Pyruvate + 2-Oxobutanoate <=> (S)-2-Aceto-2-hydroxybutanoate + CO2 (R08648, EC 2.2.1.6). Catalysed by acetolactate synthase I/II/III large subunit: PA27867_0966, PA27867_2251; acetolactate synthase I/III small subunit: PA27867_2250.
Step 7: (S)-2-Aceto-2-hydroxybutanoate <=> (R)-3-Hydroxy-3-methyl-2-oxopentanoate (R05069, EC 1.1.1.86). Catalysed by ketol-acid reductoisomerase: PA27867_2249.
Step 8: (R)-3-Hydroxy-3-methyl-2-oxopentanoate => (R)-2,3-Dihydroxy-3-methylpentanoate. (R)-2,3-Dihydroxy-3-methylpentanoate + NADP+ <=> (R)-3-Hydroxy-3-methyl-2-oxopentanoate + NADPH + H+ (R05068, EC 1.1.1.86). Catalysed by ketol-acid reductoisomerase: PA27867_2249.
Step 9: (R)-2,3-Dihydroxy-3-methylpentanoate <=> (S)-3-Methyl-2-oxopentanoic acid. (R)-2,3-Dihydroxy-3-methylpentanoate <=> (S)-3-Methyl-2-oxopentanoic acid + H2O (R05070, EC 4.2.1.9). Catalysed by dihydroxy-acid dehydratase: PA27867_2252.
Step 10: (S)-3-Methyl-2-oxopentanoic acid <=> L-Isoleucine. L-Isoleucine + 2-Oxoglutarate <=> (S)-3-Methyl-2-oxopentanoic acid + L-Glutamate (R02199, EC 2.6.1.42). Catalysed by branched-chain amino acid aminotransferase: PA27867_2240.

Reaction sequence 4
Step 1: 5-Phospho-alpha-D-ribose 1-diphosphate + L-Glutamine <=> 5-Phosphoribosylamine. 5-Phosphoribosylamine + Diphosphate + L-Glutamate <=> L-Glutamine + 5-Phospho-alpha-D-ribose 1-diphosphate + H2O (R01072, EC 2.4.2.14). Catalysed by amidophosphoribosyltransferase: PA27867_3207.
Step 2: 5-Phosphoribosylamine <=> 5'-Phosphoribosylglycinamide. ATP + 5-Phosphoribosylamine + Glycine <=> ADP + Orthophosphate + 5'-Phosphoribosylglycinamide (R04144, EC 6.3.4.13). Catalysed by phosphoribosylamine---glycine ligase: PA27867_3219.
Step 3: 5'-Phosphoribosylglycinamide <=> 5'-Phosphoribosyl-N-formylglycinamide. 10-Formyltetrahydrofolate + 5'-Phosphoribosylglycinamide <=> Tetrahydrofolate + 5'-Phosphoribosyl-N-formylglycinamide (R04325, EC 2.1.2.2). Catalysed by phosphoribosylglycinamide formyltransferase 1: PA27867_2876.
Step 4: 5'-Phosphoribosyl-N-formylglycinamide <=> 2-(Formamido)-N1-(5'-phosphoribosyl)acetamidine. ATP + 5'-Phosphoribosyl-N-formylglycinamide + L-Glutamine + H2O <=> ADP + Orthophosphate + 2-(Formamido)-N1-(5'-phosphoribosyl)acetamidine + L-Glutamate (R04463, EC 6.3.5.3). Catalysed by phosphoribosylformylglycinamidine synthase subunit PurS: PA27867_3226; phosphoribosylformylglycinamidine synthase subunit PurQ / glutaminase: PA27867_3227; phosphoribosylformylglycinamidine synthase subunit PurL: PA27867_3236.
Step 5: 2-(Formamido)-N1-(5'-phosphoribosyl)acetamidine <=> Aminoimidazole ribotide. ATP + 2-(Formamido)-N1-(5'-phosphoribosyl)acetamidine <=> ADP + Orthophosphate + Aminoimidazole ribotide (R04208, EC 6.3.3.1). Catalysed by phosphoribosylformylglycinamidine cyclo-ligase: PA27867_3206.
Step 6: Aminoimidazole ribotide <=> 5-Carboxyamino-1-(5-phospho-D-ribosyl)imidazole. ATP + Aminoimidazole ribotide + HCO3- <=> ADP + Orthophosphate + 5-Carboxyamino-1-(5-phospho-D-ribosyl)imidazole (R07404, EC 6.3.4.18). Catalysed by 5-(carboxyamino)imidazole ribonucleotide synthase: PA27867_0617.
Step 7: 5-Carboxyamino-1-(5-phospho-D-ribosyl)imidazole <=> 1-(5-Phospho-D-ribosyl)-5-amino-4-imidazolecarboxylate (R07405, EC 5.4.99.18). Catalysed by 5-(carboxyamino)imidazole ribonucleotide mutase: PA27867_0618.
Step 8: 1-(5-Phospho-D-ribosyl)-5-amino-4-imidazolecarboxylate <=> 1-(5'-Phosphoribosyl)-5-amino-4-(N-succinocarboxamide)-imidazole. ATP + 1-(5-Phospho-D-ribosyl)-5-amino-4-imidazolecarboxylate + L-Aspartate <=> ADP + Orthophosphate + 1-(5'-Phosphoribosyl)-5-amino-4-(N-succinocarboxamide)-imidazole (R04591, EC 6.3.2.6). Catalysed by phosphoribosylaminoimidazole-succinocarboxamide synthase: PA27867_3220.
Step 9: 1-(5'-Phosphoribosyl)-5-amino-4-(N-succinocarboxamide)-imidazole <=> 1-(5'-Phosphoribosyl)-5-amino-4-imidazolecarboxamide. 1-(5'-Phosphoribosyl)-5-amino-4-(N-succinocarboxamide)-imidazole <=> Fumarate + 1-(5'-Phosphoribosyl)-5-amino-4-imidazolecarboxamide (R04559, EC 4.3.2.2). Catalysed by adenylosuccinate lyase: PA27867_3800.
Step 10: 1-(5'-Phosphoribosyl)-5-amino-4-imidazolecarboxamide <=> 1-(5'-Phosphoribosyl)-5-formamido-4-imidazolecarboxamide. 10-Formyltetrahydrofolate + 1-(5'-Phosphoribosyl)-5-amino-4-imidazolecarboxamide <=> Tetrahydrofolate + 1-(5'-Phosphoribosyl)-5-formamido-4-imidazolecarboxamide (R04560, EC 2.1.2.3). Catalysed by phosphoribosylaminoimidazolecarboxamide formyltransferase / IMP cyclohydrolase: PA27867_2875.
Step 11: 1-(5'-Phosphoribosyl)-5-formamido-4-imidazolecarboxamide <=> IMP. IMP + H2O <=> 1-(5'-Phosphoribosyl)-5-formamido-4-imidazolecarboxamide (R01127, EC 3.5.4.10). Catalysed by phosphoribosylaminoimidazolecarboxamide formyltransferase / IMP cyclohydrolase: PA27867_2875.

Reaction sequence 5
Step 1: alpha-D-Glucose <=> alpha-D-Glucose 6-phosphate. ATP + alpha-D-Glucose <=> ADP + alpha-D-Glucose 6-phosphate (R01786, EC 2.7.1.2). Catalysed by glucokinase: PA27867_1566, PA27867_3113, PA27867_3425. Alternatively: Polyphosphate + alpha-D-Glucose <=> Polyphosphate + alpha-D-Glucose 6-phosphate (R02189, EC 2.7.1.63). Catalysed by polyphosphate glucokinase: PA27867_1689.
Step 2: alpha-D-Glucose 6-phosphate <=> D-Fructose 6-phosphate. Reaction R13199 (PA27867_1325, PA27867_1803), as in step 9 of reaction sequence 2.
Step 3: D-Fructose 6-phosphate <=> D-Fructose 1,6-bisphosphate. ATP + D-Fructose 6-phosphate <=> ADP + D-Fructose 1,6-bisphosphate (R00756, EC 2.7.1.11). Catalysed by 6-phosphofructokinase 2: PA27867_1382; ATP-dependent phosphofructokinase / diphosphate-dependent phosphofructokinase: PA27867_1060.
Step 4: D-Fructose 1,6-bisphosphate <=> Glycerone phosphate + D-Glyceraldehyde 3-phosphate (R01068, EC 4.1.2.13). Catalysed by fructose-bisphosphate aldolase, class II: PA27867_2325.
Step 5: Glycerone phosphate <=> D-Glyceraldehyde 3-phosphate. D-Glyceraldehyde 3-phosphate <=> Glycerone phosphate (R01015, EC 5.3.1.1). Catalysed by triosephosphate isomerase (TIM): PA27867_1809.
Step 6: D-Glyceraldehyde 3-phosphate <=> 3-Phospho-D-glyceroyl phosphate. D-Glyceraldehyde 3-phosphate + Orthophosphate + NAD+ <=> 3-Phospho-D-glyceroyl phosphate + NADH + H+ (R01061, EC 1.2.1.12). Catalysed by glyceraldehyde 3-phosphate dehydrogenase (phosphorylating): PA27867_1300, PA27867_1811.
Step 7: 3-Phospho-D-glyceroyl phosphate <=> 3-Phospho-D-glycerate. ATP + 3-Phospho-D-glycerate <=> ADP + 3-Phospho-D-glyceroyl phosphate (R01512, EC 2.7.2.3). Catalysed by phosphoglycerate kinase: PA27867_1810.
Step 8: 3-Phospho-D-glycerate <=> 2-Phospho-D-glycerate. 2-Phospho-D-glycerate <=> 3-Phospho-D-glycerate (R01518, EC 5.4.2.11). Catalysed by 2,3-bisphosphoglycerate-dependent phosphoglycerate mutase: PA27867_2813, PA27867_3395.
Step 9: 2-Phospho-D-glycerate <=> Phosphoenolpyruvate. 2-Phospho-D-glycerate <=> Phosphoenolpyruvate + H2O (R00658, EC 4.2.1.11). Catalysed by enolase 1/2/3: PA27867_2361.
Step 10: Phosphoenolpyruvate <=> Pyruvate. ATP + Pyruvate <=> ADP + Phosphoenolpyruvate (R00200, EC 2.7.1.40). Catalysed by pyruvate kinase: PA27867_1824.

Reaction sequence 6
Step 1: 5-Phospho-alpha-D-ribose 1-diphosphate <=> 1-(5-Phospho-D-ribosyl)-ATP. 1-(5-Phospho-D-ribosyl)-ATP + Diphosphate <=> ATP + 5-Phospho-alpha-D-ribose 1-diphosphate (R01071, EC 2.4.2.17). Catalysed by ATP phosphoribosyltransferase: PA27867_1836.
Step 2: 1-(5-Phospho-D-ribosyl)-ATP <=> Phosphoribosyl-AMP. 1-(5-Phospho-D-ribosyl)-ATP + H2O <=> Phosphoribosyl-AMP + Diphosphate (R04035, EC 3.6.1.31). Catalysed by phosphoribosyl-ATP pyrophosphohydrolase: PA27867_1837.
Step 3: Phosphoribosyl-AMP <=> 5-(5-Phospho-D-ribosylaminoformimino)-1-(5-phosphoribosyl)-imidazole-4-carboxamide. Phosphoribosyl-AMP + H2O <=> 5-(5-Phospho-D-ribosylaminoformimino)-1-(5-phosphoribosyl)-imidazole-4-carboxamide (R04037, EC 3.5.4.19). Catalysed by phosphoribosyl-AMP cyclohydrolase: PA27867_1834.
Step 4: 5-(5-Phospho-D-ribosylaminoformimino)-1-(5-phosphoribosyl)-imidazole-4-carboxamide <=> N-(5'-Phospho-D-1'-ribulosylformimino)-5-amino-1-(5''-phospho-D-ribosyl)-4-imidazolecarboxamide (R04640, EC 5.3.1.16). Catalysed by phosphoribosyl isomerase A: PA27867_1163.
Step 5: N-(5'-Phospho-D-1'-ribulosylformimino)-5-amino-1-(5''-phospho-D-ribosyl)-4-imidazolecarboxamide <=> D-erythro-1-(Imidazol-4-yl)glycerol 3-phosphate. N-(5'-Phospho-D-1'-ribulosylformimino)-5-amino-1-(5''-phospho-D-ribosyl)-4-imidazolecarboxamide + L-Glutamine <=> D-erythro-1-(Imidazol-4-yl)glycerol 3-phosphate + 1-(5'-Phosphoribosyl)-5-amino-4-imidazolecarboxamide + L-Glutamate (R04558, EC 4.3.2.10). Catalysed by imidazole glycerol-phosphate synthase subunit HisF: PA27867_1835; imidazole glycerol-phosphate synthase subunit HisH: PA27867_1162.
Step 6: D-erythro-1-(Imidazol-4-yl)glycerol 3-phosphate <=> 3-(Imidazol-4-yl)-2-oxopropyl phosphate. D-erythro-1-(Imidazol-4-yl)glycerol 3-phosphate <=> 3-(Imidazol-4-yl)-2-oxopropyl phosphate + H2O (R03457, EC 4.2.1.19). Catalysed by imidazoleglycerol-phosphate dehydratase: PA27867_1161.
Step 7: 3-(Imidazol-4-yl)-2-oxopropyl phosphate <=> L-Histidinol phosphate. L-Histidinol phosphate + 2-Oxoglutarate <=> 3-(Imidazol-4-yl)-2-oxopropyl phosphate + L-Glutamate (R03243, EC 2.6.1.9). Catalysed by histidinol-phosphate aminotransferase: PA27867_1160, PA27867_3795.
Step 8: L-Histidinol phosphate <=> L-Histidinol. L-Histidinol phosphate + H2O <=> L-Histidinol + Orthophosphate (R03013, EC 3.1.3.15). Catalysed by histidinol-phosphatase: PA27867_2301.
Step 9: L-Histidinol <=> L-Histidinal. L-Histidinol + NAD+ <=> L-Histidinal + NADH + H+ (R03012, EC 1.1.1.23). Catalysed by histidinol dehydrogenase: PA27867_1597.
Step 10: L-Histidinal <=> L-Histidine. L-Histidinal + H2O + NAD+ <=> L-Histidine + NADH + H+ (R01163, EC 1.1.1.23). Catalysed by histidinol dehydrogenase: PA27867_1597.

Reaction sequence 7
Step 1: L-Aspartate <=> 4-Phospho-L-aspartate. ATP + L-Aspartate <=> ADP + 4-Phospho-L-aspartate (R00480, EC 2.7.2.4). Catalysed by aspartate kinase: PA27867_0449.
Step 2: 4-Phospho-L-aspartate <=> L-Aspartate 4-semialdehyde. L-Aspartate 4-semialdehyde + Orthophosphate + NADP+ <=> 4-Phospho-L-aspartate + NADPH + H+ (R02291, EC 1.2.1.11). Catalysed by aspartate-semialdehyde dehydrogenase: PA27867_0450.
Step 3: L-Aspartate 4-semialdehyde <=> (2S,4S)-4-Hydroxy-2,3,4,5-tetrahydrodipicolinate. L-Aspartate 4-semialdehyde + Pyruvate <=> (2S,4S)-4-Hydroxy-2,3,4,5-tetrahydrodipicolinate + H2O (R10147, EC 4.3.3.7). Catalysed by 4-hydroxy-tetrahydrodipicolinate synthase: PA27867_1139, PA27867_3112.
Step 4: (2S,4S)-4-Hydroxy-2,3,4,5-tetrahydrodipicolinate <=> 2,3,4,5-Tetrahydrodipicolinate. 2,3,4,5-Tetrahydrodipicolinate + NAD+ + H2O <=> (2S,4S)-4-Hydroxy-2,3,4,5-tetrahydrodipicolinate + NADH + H+ (R04198, EC 1.17.1.8). Catalysed by 4-hydroxy-tetrahydrodipicolinate reductase: PA27867_1132. Alternatively: 2,3,4,5-Tetrahydrodipicolinate + NADP+ + H2O <=> (2S,4S)-4-Hydroxy-2,3,4,5-tetrahydrodipicolinate + NADPH + H+ (R04199, EC 1.17.1.8). Catalysed by 4-hydroxy-tetrahydrodipicolinate reductase: PA27867_1132.
Step 5: 2,3,4,5-Tetrahydrodipicolinate <=> N-Succinyl-2-L-amino-6-oxoheptanedioate. Succinyl-CoA + 2,3,4,5-Tetrahydrodipicolinate + H2O <=> CoA + N-Succinyl-2-L-amino-6-oxoheptanedioate (R04365, EC 2.3.1.117). Catalysed by 2,3,4,5-tetrahydropyridine-2,6-dicarboxylate N-succinyltransferase: PA27867_1019.
Step 6: N-Succinyl-2-L-amino-6-oxoheptanedioate <=> N-Succinyl-LL-2,6-diaminoheptanedioate. N-Succinyl-LL-2,6-diaminoheptanedioate + 2-Oxoglutarate <=> N-Succinyl-2-L-amino-6-oxoheptanedioate + L-Glutamate (R04475, EC 2.6.1.17). Catalysed by acetylornithine/N-succinyldiaminopimelate aminotransferase: PA27867_1181; N-succinyldiaminopimelate aminotransferase: PA27867_0921.
Step 7: N-Succinyl-LL-2,6-diaminoheptanedioate <=> LL-2,6-Diaminoheptanedioate. N-Succinyl-LL-2,6-diaminoheptanedioate + H2O <=> Succinate + LL-2,6-Diaminoheptanedioate (R02734, EC 3.5.1.18). Catalysed by succinyl-diaminopimelate desuccinylase: PA27867_1020, PA27867_3199.
Step 8: LL-2,6-Diaminoheptanedioate <=> meso-2,6-Diaminoheptanedioate (R02735, EC 5.1.1.7). Catalysed by diaminopimelate epimerase: PA27867_1153.
Step 9: meso-2,6-Diaminoheptanedioate <=> L-Lysine. meso-2,6-Diaminoheptanedioate <=> L-Lysine + CO2 (R00451, EC 4.1.1.20). Catalysed by diaminopimelate decarboxylase: PA27867_0808.

Reaction sequence 8
Step 1: Oxaloacetate <=> Phosphoenolpyruvate. GTP + Oxaloacetate <=> GDP + Phosphoenolpyruvate + CO2 (R00431, EC 4.1.1.32). Catalysed by phosphoenolpyruvate carboxykinase (GTP): PA27867_0567. Alternatively: ITP + Oxaloacetate <=> IDP + Phosphoenolpyruvate + CO2 (R00726, EC 4.1.1.32). Catalysed by phosphoenolpyruvate carboxykinase (GTP): PA27867_0567.
Step 2: Phosphoenolpyruvate <=> 2-Phospho-D-glycerate. Reaction R00658 (PA27867_2361), as in step 9 of reaction sequence 5.
Step 3: 2-Phospho-D-glycerate <=> 3-Phospho-D-glycerate. Reaction R01518 (PA27867_2813, PA27867_3395), as in step 8 of reaction sequence 5.
Step 4: 3-Phospho-D-glycerate <=> 3-Phospho-D-glyceroyl phosphate. Reaction R01512 (PA27867_1810), as in step 7 of reaction sequence 5.
Step 5: 3-Phospho-D-glyceroyl phosphate <=> D-Glyceraldehyde 3-phosphate. Reaction R01061 (PA27867_1300, PA27867_1811), as in step 6 of reaction sequence 5.
Step 6: D-Glyceraldehyde 3-phosphate <=> Glycerone phosphate. Reaction R01015 (PA27867_1809), as in step 5 of reaction sequence 5.
Step 7: Glycerone phosphate + D-Glyceraldehyde 3-phosphate <=> D-Fructose 1,6-bisphosphate. Reaction R01068 (PA27867_2325), as in step 4 of reaction sequence 5.
Step 8: D-Fructose 1,6-bisphosphate <=> D-Fructose 6-phosphate. D-Fructose 1,6-bisphosphate + H2O <=> D-Fructose 6-phosphate + Orthophosphate (R00762, EC 3.1.3.11). Catalysed by fructose-1,6-bisphosphatase II: PA27867_1892, PA27867_2320.

Reaction sequence 9 (genes listed for only part of it)
Step 1: L-Aspartate <=> 4-Phospho-L-aspartate. Reaction R00480 (PA27867_0449), as in step 1 of reaction sequence 7.
Step 2: 4-Phospho-L-aspartate <=> L-Aspartate 4-semialdehyde. Reaction R02291 (PA27867_0450), as in step 2 of reaction sequence 7.
Step 3: L-Aspartate 4-semialdehyde <=> L-Homoserine. L-Homoserine + NAD+ <=> L-Aspartate 4-semialdehyde + NADH + H+ (R01773, EC 1.1.1.3). Catalysed by homoserine dehydrogenase: PA27867_0809. Alternatively: L-Homoserine + NADP+ <=> L-Aspartate 4-semialdehyde + NADPH + H+ (R01775, EC 1.1.1.3). Catalysed by homoserine dehydrogenase: PA27867_0809.
Step 4: L-Homoserine <=> O-Succinyl-L-homoserine. Succinyl-CoA + L-Homoserine <=> CoA + O-Succinyl-L-homoserine (R01777, EC 2.3.1.46). Catalysed by homoserine O-acetyltransferase/O-succinyltransferase: PA27867_0714.
Step 5: O-Succinyl-L-homoserine <=> L-Cystathionine. O-Succinyl-L-homoserine + L-Cysteine <=> L-Cystathionine + Succinate (R03260, EC 2.5.1.48). Catalysed by cystathionine gamma-synthase: PA27867_0340.
Step 6: From the product of step 3: L-Homoserine <=> O-Phospho-L-homoserine. ATP + L-Homoserine <=> ADP + O-Phospho-L-homoserine (R01771, EC 2.7.1.39). Catalysed by homoserine kinase: PA27867_0811.
Step 7: O-Phospho-L-homoserine <=> L-Cystathionine. Reaction R13363. No gene is listed for this step.
Step 8: L-Cystathionine <=> L-Homocysteine. L-Cystathionine + H2O <=> L-Homocysteine + Ammonia + Pyruvate (R01286, EC 4.4.1.13). Catalysed by cysteine-S-conjugate beta-lyase: PA27867_2209.
Step 9: L-Homocysteine <=> L-Methionine. 5-Methyltetrahydropteroyltri-L-glutamate + L-Homocysteine <=> Tetrahydropteroyltri-L-glutamate + L-Methionine (R04405, EC 2.1.1.14). Catalysed by 5-methyltetrahydropteroyltriglutamate--homocysteine methyltransferase: PA27867_1157, PA27867_2214.

Reaction sequence 10
Step 1: D-Glyceraldehyde 3-phosphate + Pyruvate <=> 1-Deoxy-D-xylulose 5-phosphate. Pyruvate + D-Glyceraldehyde 3-phosphate <=> 1-Deoxy-D-xylulose 5-phosphate + CO2 (R05636, EC 2.2.1.7). Catalysed by 1-deoxy-D-xylulose-5-phosphate synthase: PA27867_1910.
Step 2: 1-Deoxy-D-xylulose 5-phosphate <=> 2-C-Methyl-D-erythritol 4-phosphate. 2-C-Methyl-D-erythritol 4-phosphate + NADP+ <=> 1-Deoxy-D-xylulose 5-phosphate + NADPH + H+ (R05688, EC 1.1.1.267). Catalysed by 1-deoxy-D-xylulose-5-phosphate reductoisomerase: PA27867_0869.
Step 3: 2-C-Methyl-D-erythritol 4-phosphate <=> 4-(Cytidine 5'-diphospho)-2-C-methyl-D-erythritol. 2-C-Methyl-D-erythritol 4-phosphate + CTP <=> 4-(Cytidine 5'-diphospho)-2-C-methyl-D-erythritol + Diphosphate (R05633, EC 2.7.7.60). Catalysed by 2-C-methyl-D-erythritol 4-phosphate cytidylyltransferase / 2-C-methyl-D-erythritol 2,4-cyclodiphosphate synthase: PA27867_2807.
Step 4: 4-(Cytidine 5'-diphospho)-2-C-methyl-D-erythritol <=> 2-Phospho-4-(cytidine 5'-diphospho)-2-C-methyl-D-erythritol. 4-(Cytidine 5'-diphospho)-2-C-methyl-D-erythritol + ATP <=> 2-Phospho-4-(cytidine 5'-diphospho)-2-C-methyl-D-erythritol + ADP (R05634, EC 2.7.1.148). Catalysed by 4-diphosphocytidyl-2-C-methyl-D-erythritol kinase: PA27867_2396.
Step 5: 2-Phospho-4-(cytidine 5'-diphospho)-2-C-methyl-D-erythritol <=> 2-C-Methyl-D-erythritol 2,4-cyclodiphosphate. 2-Phospho-4-(cytidine 5'-diphospho)-2-C-methyl-D-erythritol <=> 2-C-Methyl-D-erythritol 2,4-cyclodiphosphate + CMP (R05637, EC 4.6.1.12). Catalysed by 2-C-methyl-D-erythritol 4-phosphate cytidylyltransferase / 2-C-methyl-D-erythritol 2,4-cyclodiphosphate synthase: PA27867_2807.
Step 6: 2-C-Methyl-D-erythritol 2,4-cyclodiphosphate <=> 1-Hydroxy-2-methyl-2-butenyl 4-diphosphate. 2-C-Methyl-D-erythritol 2,4-cyclodiphosphate + 2 Reduced ferredoxin <=> 1-Hydroxy-2-methyl-2-butenyl 4-diphosphate + H2O + 2 Oxidized ferredoxin (R08689, EC 1.17.7.1). Catalysed by (E)-4-hydroxy-3-methylbut-2-enyl-diphosphate synthase: PA27867_0877. Alternatively: 1-Hydroxy-2-methyl-2-butenyl 4-diphosphate + H2O + Oxidized flavodoxin <=> 2-C-Methyl-D-erythritol 2,4-cyclodiphosphate + Reduced flavodoxin (R10859, EC 1.17.7.3). Catalysed by (E)-4-hydroxy-3-methylbut-2-enyl-diphosphate synthase: PA27867_0877.
Step 7: 1-Hydroxy-2-methyl-2-butenyl 4-diphosphate <=> Isopentenyl diphosphate. 1-Hydroxy-2-methyl-2-butenyl 4-diphosphate + 2 Reduced ferredoxin + 2 H+ <=> Isopentenyl diphosphate + 2 Oxidized ferredoxin + H2O (R05884, EC 1.17.7.4). Catalysed by 4-hydroxy-3-methylbut-2-en-1-yl diphosphate reductase: PA27867_2327.
Step 8: Isopentenyl diphosphate <=> Dimethylallyl diphosphate (R01123, EC 5.3.3.2). Catalysed by isopentenyl-diphosphate Delta-isomerase: PA27867_1549.

Reaction sequence 11 (genes listed for only part of it)
Step 1: GTP <=> 2,5-Diamino-6-(5-phospho-D-ribosylamino)pyrimidin-4(3H)-one. GTP + 4 H2O <=> Formate + 2,5-Diamino-6-(5-phospho-D-ribosylamino)pyrimidin-4(3H)-one + 2 Orthophosphate (R00425, EC 3.5.4.25). Catalysed by 3,4-dihydroxy 2-butanone 4-phosphate synthase / GTP cyclohydrolase II: PA27867_0574.
Step 2: 2,5-Diamino-6-(5-phospho-D-ribosylamino)pyrimidin-4(3H)-one <=> 5-Amino-6-(5'-phosphoribosylamino)uracil. 2,5-Diamino-6-(5-phospho-D-ribosylamino)pyrimidin-4(3H)-one + H2O <=> 5-Amino-6-(5'-phosphoribosylamino)uracil + Ammonia (R03459, EC 3.5.4.26). Catalysed by diaminohydroxyphosphoribosylaminopyrimidine deaminase / 5-amino-6-(5-phosphoribosylamino)uracil reductase: PA27867_0576.
Step 3: 5-Amino-6-(5'-phosphoribosylamino)uracil <=> 5-Amino-6-(5'-phospho-D-ribitylamino)uracil. 5-Amino-6-(5'-phospho-D-ribitylamino)uracil + NADP+ <=> 5-Amino-6-(5'-phosphoribosylamino)uracil + NADPH + H+ (R03458, EC 1.1.1.193). Catalysed by diaminohydroxyphosphoribosylaminopyrimidine deaminase / 5-amino-6-(5-phosphoribosylamino)uracil reductase: PA27867_0576.
Step 4: 5-Amino-6-(5'-phospho-D-ribitylamino)uracil <=> 5-Amino-6-(1-D-ribitylamino)uracil. Reaction R07280. No gene is listed for this step.
Step 5: New starting compound: D-Ribulose 5-phosphate <=> L-3,4-Dihydroxybutan-2-one 4-phosphate. D-Ribulose 5-phosphate <=> L-3,4-Dihydroxybutan-2-one 4-phosphate + Formate (R07281, EC 4.1.99.12). Catalysed by 3,4-dihydroxy 2-butanone 4-phosphate synthase / GTP cyclohydrolase II: PA27867_0574.
Step 6: 5-Amino-6-(1-D-ribitylamino)uracil + L-3,4-Dihydroxybutan-2-one 4-phosphate <=> 6,7-Dimethyl-8-(D-ribityl)lumazine. 5-Amino-6-(1-D-ribitylamino)uracil + L-3,4-Dihydroxybutan-2-one 4-phosphate <=> 6,7-Dimethyl-8-(D-ribityl)lumazine + 2 H2O + Orthophosphate (R04457, EC 2.5.1.78). Catalysed by 6,7-dimethyl-8-ribityllumazine synthase: PA27867_0573.

The pathway described above: Metabolic pathways - Cryobacterium arcticum
KEGG pathway cart01100
Class: Pathway map
